Valine, leucine and isoleucine degradation - Chlamydia trachomatis E/Bour
KEGG pathway ctrb00280
Organism: Chlamydia trachomatis E/Bour (Prokaryotes > Bacteria > Chlamydiota > Chlamydia)
Projected from a reference pathway through KEGG orthologs, so not all of it need apply to this organism.
Class: Metabolism > Amino acid metabolism

Reactions:
- 4-Methyl-2-oxopentanoate + Thiamin diphosphate => 3-Methyl-1-hydroxybutyl-ThPP. 4-Methyl-2-oxopentanoate + Thiamin diphosphate <=> 3-Methyl-1-hydroxybutyl-ThPP + CO2 (R07601, EC 1.2.4.4). Catalysed by 2-oxoisovalerate dehydrogenase E1 component: BOUR_00360.
- 3-Methyl-1-hydroxybutyl-ThPP + Enzyme N6-(lipoyl)lysine <=> [Dihydrolipoyllysine-residue (2-methylpropanoyl)transferase] S-(3-methylbutanoyl)dihydrolipoyllysine + Thiamin diphosphate (R07602, EC 1.2.4.4). Catalysed by 2-oxoisovalerate dehydrogenase E1 component: BOUR_00360.
- Enzyme N6-(dihydrolipoyl)lysine => Enzyme N6-(lipoyl)lysine. Enzyme N6-(dihydrolipoyl)lysine + NAD+ <=> Enzyme N6-(lipoyl)lysine + NADH + H+ (R07618, EC 1.8.1.4). Catalysed by dihydrolipoyl dehydrogenase: BOUR_00594.
- L-Leucine <=> 4-Methyl-2-oxopentanoate. L-Leucine + H2O + NAD+ <=> 4-Methyl-2-oxopentanoate + Ammonia + NADH + H+ (R01088, EC 1.4.1.9). Catalysed by leucine dehydrogenase: BOUR_00830.
- 3-Methyl-2-oxobutanoic acid + Thiamin diphosphate => 2-Methyl-1-hydroxypropyl-ThPP. 3-Methyl-2-oxobutanoic acid + Thiamin diphosphate <=> 2-Methyl-1-hydroxypropyl-ThPP + CO2 (R07599, EC 1.2.4.4). Catalysed by 2-oxoisovalerate dehydrogenase E1 component: BOUR_00360.
- 2-Methyl-1-hydroxypropyl-ThPP + Enzyme N6-(lipoyl)lysine <=> [Dihydrolipoyllysine-residue (2-methylpropanoyl)transferase] S-(2-methylpropanoyl)dihydrolipoyllysine + Thiamin diphosphate (R07600, EC 1.2.4.4). Catalysed by 2-oxoisovalerate dehydrogenase E1 component: BOUR_00360.
- (S)-3-Methyl-2-oxopentanoic acid + Thiamin diphosphate => 2-Methyl-1-hydroxybutyl-ThPP. (S)-3-Methyl-2-oxopentanoic acid + Thiamin diphosphate <=> 2-Methyl-1-hydroxybutyl-ThPP + CO2 (R07603, EC 1.2.4.4). Catalysed by 2-oxoisovalerate dehydrogenase E1 component: BOUR_00360.
- Enzyme N6-(lipoyl)lysine + 2-Methyl-1-hydroxybutyl-ThPP => [Dihydrolipoyllysine-residue (2-methylpropanoyl)transferase] S-(2-methylbutanoyl)dihydrolipoyllysine + Thiamin diphosphate. 2-Methyl-1-hydroxybutyl-ThPP + Enzyme N6-(lipoyl)lysine <=> [Dihydrolipoyllysine-residue (2-methylpropanoyl)transferase] S-(2-methylbutanoyl)dihydrolipoyllysine + Thiamin diphosphate (R07604, EC 1.2.4.4). Catalysed by 2-oxoisovalerate dehydrogenase E1 component: BOUR_00360.
- L-Valine <=> 3-Methyl-2-oxobutanoic acid. L-Valine + H2O + NAD+ <=> 3-Methyl-2-oxobutanoic acid + Ammonia + NADH + H+ (R01434, EC 1.4.1.9). Catalysed by leucine dehydrogenase: BOUR_00830.
